Pathway: Biosynthesis of cofactors - Marivirga harenae
KEGG pathway mhaa01240
Organism: Marivirga harenae (Prokaryotes > Bacteria > Bacteroidota > Marivirga)
Derived from the reference map by orthology, which does not show that the pathway is active here.
Class: Pathway map

## Heme biosynthesis, plants and bacteria, glutamate => heme (module M00121, complete in this genome)
1. L-Glutamate => L-Glutamyl-tRNA(Glu). tRNA(Glu) + L-Glutamate + ATP <=> L-Glutamyl-tRNA(Glu) + Diphosphate + AMP (R05578, EC 6.1.1.17). Catalysed by glutamyl-tRNA synthetase: gltX (Q3Y49_04910).
2. L-Glutamyl-tRNA(Glu) => (S)-4-Amino-5-oxopentanoate. L-Glutamyl-tRNA(Glu) + NADPH + H+ <=> (S)-4-Amino-5-oxopentanoate + tRNA(Glu) + NADP+ (R04109, EC 1.2.1.70). Catalysed by glutamyl-tRNA reductase: hemA (Q3Y49_02590).
3. (S)-4-Amino-5-oxopentanoate => 5-Aminolevulinate. 5-Aminolevulinate <=> (S)-4-Amino-5-oxopentanoate (R02272, EC 5.4.3.8). Catalysed by glutamate-1-semialdehyde 2,1-aminomutase: hemL (Q3Y49_00380).
4. 5-Aminolevulinate => Porphobilinogen. 2 5-Aminolevulinate <=> Porphobilinogen + 2 H2O (R00036, EC 4.2.1.24). Catalysed by porphobilinogen synthase: hemB (Q3Y49_01645).
5. Porphobilinogen => Hydroxymethylbilane. 4 Porphobilinogen + H2O <=> Hydroxymethylbilane + 4 Ammonia (R00084, EC 2.5.1.61). Catalysed by hydroxymethylbilane synthase: hemC (Q3Y49_04625).
6. Hydroxymethylbilane => Uroporphyrinogen III. Hydroxymethylbilane <=> Uroporphyrinogen III + H2O (R03165, EC 4.2.1.75). Catalysed by uroporphyrinogen-III synthase: Q3Y49_06495.
7. Uroporphyrinogen III => Coproporphyrinogen III. Uroporphyrinogen III <=> Coproporphyrinogen III + 4 CO2 (R03197, EC 4.1.1.37). Catalysed by uroporphyrinogen decarboxylase: hemE (Q3Y49_07055).
8. Coproporphyrinogen III => Protoporphyrinogen IX. Coproporphyrinogen III + Oxygen <=> Protoporphyrinogen IX + 2 CO2 + 2 H2O (R03220, EC 1.3.3.3). Catalysed by coproporphyrinogen III oxidase: hemF (Q3Y49_10820). Alternatively: Coproporphyrinogen III + 2 S-Adenosyl-L-methionine <=> Protoporphyrinogen IX + 2 CO2 + 2 L-Methionine + 2 5'-Deoxyadenosine (R06895, EC 1.3.98.3). Catalysed by oxygen-independent coproporphyrinogen III oxidase: hemN (Q3Y49_02005).
9. Protoporphyrinogen IX => Protoporphyrin. Protoporphyrinogen IX + 3 Acceptor <=> Protoporphyrin + 3 Reduced acceptor (R12605, EC 1.3.99.-). Catalysed by protoporphyrinogen IX oxidase: Q3Y49_09915.
10. Protoporphyrin => Heme. Protoporphyrin + Fe2+ <=> Heme + 2 H+ (R00310, EC 4.98.1.1). Catalysed by protoporphyrin/coproporphyrin ferrochelatase: hemH (Q3Y49_06710).

## Tetrahydrofolate biosynthesis, GTP => THF (module M00126, complete in this genome)
1. GTP => Formamidopyrimidine nucleoside triphosphate. GTP + H2O <=> Formamidopyrimidine nucleoside triphosphate (R00428, EC 3.5.4.16). Catalysed by GTP cyclohydrolase IA: folE (Q3Y49_15880).
2. Formamidopyrimidine nucleoside triphosphate => 2,5-Diaminopyrimidine nucleoside triphosphate. Formamidopyrimidine nucleoside triphosphate + H2O <=> 2,5-Diaminopyrimidine nucleoside triphosphate + Formate (R05046, EC 3.5.4.16). Catalysed by GTP cyclohydrolase IA: folE.
3. 2,5-Diaminopyrimidine nucleoside triphosphate <=> 2,5-Diamino-6-(5'-triphosphoryl-3',4'-trihydroxy-2'-oxopentyl)-amino-4-oxopyrimidine (R05048, EC 3.5.4.16). Catalysed by GTP cyclohydrolase IA: folE.
4. 2,5-Diamino-6-(5'-triphosphoryl-3',4'-trihydroxy-2'-oxopentyl)-amino-4-oxopyrimidine => 7,8-Dihydroneopterin 3'-triphosphate. 7,8-Dihydroneopterin 3'-triphosphate + H2O <=> 2,5-Diamino-6-(5'-triphosphoryl-3',4'-trihydroxy-2'-oxopentyl)-amino-4-oxopyrimidine (R04639, EC 3.5.4.16). Catalysed by GTP cyclohydrolase IA: folE.
5. 7,8-Dihydroneopterin 3'-triphosphate => Dihydroneopterin phosphate. Reaction R04638. No gene is listed for this step.
6. Dihydroneopterin phosphate => 7,8-Dihydroneopterin. Reaction R04621. No gene is listed for this step.
Alternative to steps 5-6: 7,8-Dihydroneopterin 3'-triphosphate => 7,8-Dihydroneopterin. 7,8-Dihydroneopterin 3'-triphosphate + 3 H2O <=> 7,8-Dihydroneopterin + 3 Orthophosphate (R04620, EC 3.1.3.1). Catalysed by alkaline phosphatase: Q3Y49_08280; alkaline phosphatase D: Q3Y49_01430.
7. 7,8-Dihydroneopterin => 6-(Hydroxymethyl)-7,8-dihydropterin. 7,8-Dihydroneopterin <=> Glycolaldehyde + 6-(Hydroxymethyl)-7,8-dihydropterin (R03504, EC 4.1.2.25). Catalysed by 7,8-dihydroneopterin aldolase/epimerase/oxygenase: folB (Q3Y49_17205).
8. 6-(Hydroxymethyl)-7,8-dihydropterin => 6-Hydroxymethyl-7,8-dihydropterin diphosphate. ATP + 6-(Hydroxymethyl)-7,8-dihydropterin <=> AMP + 6-Hydroxymethyl-7,8-dihydropterin diphosphate (R03503, EC 2.7.6.3). Catalysed by 2-amino-4-hydroxy-6-hydroxymethyldihydropteridine diphosphokinase: folK (Q3Y49_17810).
9. From the product of step 7: 6-(Hydroxymethyl)-7,8-dihydropterin => Dihydropteroate. 6-(Hydroxymethyl)-7,8-dihydropterin + 4-Aminobenzoate <=> Dihydropteroate + H2O (R03066, EC 2.5.1.15). Catalysed by dihydropteroate synthase: folP (Q3Y49_11770).
10. From the product of step 8: 6-Hydroxymethyl-7,8-dihydropterin diphosphate => Dihydropteroate. 6-Hydroxymethyl-7,8-dihydropterin diphosphate + 4-Aminobenzoate <=> Diphosphate + Dihydropteroate (R03067, EC 2.5.1.15). Catalysed by dihydropteroate synthase: folP.
11. Dihydropteroate => Dihydrofolate. ATP + Dihydropteroate + L-Glutamate <=> ADP + Orthophosphate + Dihydrofolate (R02237, EC 6.3.2.12, 6.3.2.17). Catalysed by dihydrofolate synthase / folylpolyglutamate synthase: Q3Y49_15655.
12. Dihydrofolate <=> Tetrahydrofolate. Tetrahydrofolate + NAD+ <=> Dihydrofolate + NADH + H+ (R00936, EC 1.5.1.3). Catalysed by dihydrofolate reductase: Q3Y49_17515. Alternatively: Tetrahydrofolate + NADP+ <=> Dihydrofolate + NADPH + H+ (R00939, EC 1.5.1.3). Catalysed by dihydrofolate reductase: Q3Y49_17515.

## Pyrimidine ribonucleotide biosynthesis, UMP => UDP/UTP,CDP/CTP (module M00052, complete in this genome)
1. UMP <=> UDP. ATP + UMP <=> ADP + UDP (R00158, EC 2.7.4.22). Catalysed by uridylate kinase: pyrH (Q3Y49_09045).
2. UDP <=> UTP. ATP + UDP <=> ADP + UTP (R00156, EC 2.7.4.6). Catalysed by nucleoside-diphosphate kinase: Q3Y49_06340.
3. UTP => CTP. ATP + UTP + Ammonia <=> ADP + Orthophosphate + CTP (R00571, EC 6.3.4.2). Catalysed by CTP synthase: Q3Y49_14000. Alternatively: ATP + UTP + L-Glutamine + H2O <=> ADP + Orthophosphate + CTP + L-Glutamate (R00573, EC 6.3.4.2). Catalysed by CTP synthase: Q3Y49_14000.
4. CTP <=> CDP. ATP + CDP <=> ADP + CTP (R00570, EC 2.7.4.6). Catalysed by nucleoside-diphosphate kinase: Q3Y49_06340.

## NAD biosynthesis, aspartate => quinolinate => NAD (module M00115, complete in this genome)
1. L-Aspartate => Iminoaspartate. L-Aspartate + Oxygen <=> Iminoaspartate + Hydrogen peroxide (R00481, EC 1.4.3.16). Catalysed by L-aspartate oxidase: nadB (Q3Y49_03890).
2. Iminoaspartate => Quinolinate. Quinolinate + 2 H2O + Orthophosphate <=> Iminoaspartate + Glycerone phosphate (R04292, EC 2.5.1.72). Catalysed by quinolinate synthase: nadA (Q3Y49_03895).
3. Quinolinate => Nicotinate D-ribonucleotide. Nicotinate D-ribonucleotide + Diphosphate + CO2 <=> Quinolinate + 5-Phospho-alpha-D-ribose 1-diphosphate (R03348, EC 2.4.2.19). Catalysed by nicotinate-nucleotide pyrophosphorylase (carboxylating): nadC (Q3Y49_05635).
4. Nicotinate D-ribonucleotide => Deamino-NAD+. ATP + Nicotinate D-ribonucleotide <=> Diphosphate + Deamino-NAD+ (R03005, EC 2.7.7.18). Catalysed by nicotinate-nucleotide adenylyltransferase: nadD (Q3Y49_08170).
5. Deamino-NAD+ => NAD+. ATP + Deamino-NAD+ + L-Glutamine + H2O <=> AMP + Diphosphate + NAD+ + L-Glutamate (R00257, EC 6.3.5.1). Catalysed by NAD+ synthase (glutamine-hydrolysing): nadE (Q3Y49_11550).

## Coenzyme A biosynthesis, pantothenate => CoA (module M00120, complete in this genome)
1. Pantothenate => D-4'-Phosphopantothenate. ATP + Pantothenate <=> ADP + D-4'-Phosphopantothenate (R03018, EC 2.7.1.33). Catalysed by type III pantothenate kinase: Q3Y49_07030.
2. D-4'-Phosphopantothenate => (R)-4'-Phosphopantothenoyl-L-cysteine. CTP + D-4'-Phosphopantothenate + L-Cysteine <=> CMP + Diphosphate + (R)-4'-Phosphopantothenoyl-L-cysteine (R04231, EC 6.3.2.5). Catalysed by phosphopantothenoylcysteine decarboxylase / phosphopantothenate---cysteine ligase: coaBC (Q3Y49_16735).
3. (R)-4'-Phosphopantothenoyl-L-cysteine => Pantetheine 4'-phosphate. (R)-4'-Phosphopantothenoyl-L-cysteine <=> Pantetheine 4'-phosphate + CO2 (R03269, EC 4.1.1.36). Catalysed by phosphopantothenoylcysteine decarboxylase / phosphopantothenate---cysteine ligase: coaBC.
4. Pantetheine 4'-phosphate => Dephospho-CoA. ATP + Pantetheine 4'-phosphate <=> Diphosphate + Dephospho-CoA (R03035, EC 2.7.7.3). Catalysed by pantetheine-phosphate adenylyltransferase: coaD (Q3Y49_16410).
5. Dephospho-CoA => CoA. ATP + Dephospho-CoA <=> ADP + CoA (R00130, EC 2.7.1.24). Catalysed by dephospho-CoA kinase: coaE (Q3Y49_03375).

## Biotin biosynthesis, pimeloyl-ACP/CoA => biotin (module M00123, complete in this genome)
1. Pimeloyl-[acyl-carrier protein] => 8-Amino-7-oxononanoate. Pimeloyl-[acyl-carrier protein] + L-Alanine <=> 8-Amino-7-oxononanoate + Acyl-carrier protein + CO2 (R10124, EC 2.3.1.47). Catalysed by 8-amino-7-oxononanoate synthase: Q3Y49_12430, Q3Y49_15525.
2. New starting compound: Pimeloyl-CoA => 8-Amino-7-oxononanoate. Pimeloyl-CoA + L-Alanine <=> 8-Amino-7-oxononanoate + CoA + CO2 (R03210, EC 2.3.1.47). Catalysed by 8-amino-7-oxononanoate synthase: Q3Y49_12430, Q3Y49_15525.
3. 8-Amino-7-oxononanoate => 7,8-Diaminononanoate. S-Adenosyl-L-methionine + 8-Amino-7-oxononanoate <=> S-Adenosyl-4-methylthio-2-oxobutanoate + 7,8-Diaminononanoate (R03231, EC 2.6.1.62). Catalysed by adenosylmethionine---8-amino-7-oxononanoate aminotransferase: bioA (Q3Y49_12440).
4. 7,8-Diaminononanoate => Dethiobiotin. ATP + 7,8-Diaminononanoate + CO2 <=> ADP + Orthophosphate + Dethiobiotin (R03182, EC 6.3.3.3). Catalysed by dethiobiotin synthetase: bioD (Q3Y49_12435).
5. Dethiobiotin => Biotin. Dethiobiotin + Sulfur donor + 2 S-Adenosyl-L-methionine + 2 e- + 2 H+ <=> Biotin + 2 L-Methionine + 2 5'-Deoxyadenosine (R01078, EC 2.8.1.6). Catalysed by biotin synthase: bioB (Q3Y49_17820).

## Adenine ribonucleotide biosynthesis, IMP => ADP,ATP (module M00049, complete in this genome)
1. IMP => N6-(1,2-Dicarboxyethyl)-AMP. GTP + IMP + L-Aspartate <=> GDP + Orthophosphate + N6-(1,2-Dicarboxyethyl)-AMP (R01135, EC 6.3.4.4). Catalysed by adenylosuccinate synthase: Q3Y49_17935.
2. N6-(1,2-Dicarboxyethyl)-AMP => AMP. N6-(1,2-Dicarboxyethyl)-AMP <=> Fumarate + AMP (R01083, EC 4.3.2.2). Catalysed by adenylosuccinate lyase: purB (Q3Y49_11900).
3. AMP => ADP. ATP + AMP <=> 2 ADP (R00127, EC 2.7.4.3). Catalysed by adenylate kinase: Q3Y49_07085.
4. ADP => ATP. ATP + NDP <=> ADP + Nucleoside triphosphate (R00331, EC 2.7.4.6). Catalysed by nucleoside-diphosphate kinase: Q3Y49_06340.

## C1-unit interconversion, prokaryotes (module M00140, complete in this genome)
1. Tetrahydrofolate => 5,10-Methylenetetrahydrofolate. 5,10-Methylenetetrahydrofolate + Glycine + H2O <=> Tetrahydrofolate + L-Serine (R00945, EC 2.1.2.1). Catalysed by glycine hydroxymethyltransferase: glyA (Q3Y49_01405).
2. 5,10-Methylenetetrahydrofolate <=> 5,10-Methenyltetrahydrofolate. 5,10-Methylenetetrahydrofolate + NADP+ <=> 5,10-Methenyltetrahydrofolate + NADPH (R01220, EC 1.5.1.5). Catalysed by methylenetetrahydrofolate dehydrogenase (NADP+) / methenyltetrahydrofolate cyclohydrolase: Q3Y49_03035.
3. 5,10-Methenyltetrahydrofolate <=> 10-Formyltetrahydrofolate. 5,10-Methenyltetrahydrofolate + H2O <=> 10-Formyltetrahydrofolate + H+ (R01655, EC 3.5.4.9). Catalysed by methylenetetrahydrofolate dehydrogenase (NADP+) / methenyltetrahydrofolate cyclohydrolase: Q3Y49_03035.
4. 10-Formyltetrahydrofolate => Tetrahydrofolate. Tetrahydrofolate + Formate + ATP <=> ADP + Orthophosphate + 10-Formyltetrahydrofolate (R00943, EC 6.3.4.3). Catalysed by formate--tetrahydrofolate ligase: Q3Y49_05305.

## Lipoic acid biosynthesis, plants and bacteria, octanoyl-ACP => dihydrolipoyl-E2/H (module M00881, complete in this genome)
1. Octanoyl-[acp] => [Lipoyl-carrier protein E2]-N6-octanoyl-L-lysine. Octanoyl-[acp] + Lipoyl-carrier protein E2 <=> [Lipoyl-carrier protein E2]-N6-octanoyl-L-lysine + Acyl-carrier protein (R12427, EC 2.3.1.181). Catalysed by lipoyl(octanoyl) transferase: lipB (Q3Y49_12825).
2. [Lipoyl-carrier protein E2]-N6-octanoyl-L-lysine => Enzyme N6-(dihydrolipoyl)lysine. [Lipoyl-carrier protein E2]-N6-octanoyl-L-lysine + [Fe-S] cluster scaffold protein carrying a [4Fe-4S]2+ cluster + 2 S-Adenosyl-L-methionine + 2 Reduced [2Fe-2S] ferredoxin + 8 H+ <=> Enzyme N6-(dihydrolipoyl)lysine + [Fe-S] cluster scaffold protein + 2 Hydrogen sulfide + 4 Fe2+ + 2 L-Methionine + 2 5'-Deoxyadenosine + 2 Oxidized [2Fe-2S] ferredoxin (R12423, EC 2.8.1.8). Catalysed by lipoyl synthase: lipA (Q3Y49_07430).
3. From the substrate of step 1: Octanoyl-[acp] => [Glycine cleavage system H]-N6-octanoyl-L-lysine. Octanoyl-[acp] + Glycine cleavage system H <=> [Glycine cleavage system H]-N6-octanoyl-L-lysine + Acyl-carrier protein (R12428, EC 2.3.1.181). Catalysed by lipoyl(octanoyl) transferase: lipB.
4. [Glycine cleavage system H]-N6-octanoyl-L-lysine => Dihydrolipoylprotein. [Glycine cleavage system H]-N6-octanoyl-L-lysine + [Fe-S] cluster scaffold protein carrying a [4Fe-4S]2+ cluster + 2 S-Adenosyl-L-methionine + 2 Reduced [2Fe-2S] ferredoxin + 8 H+ <=> Dihydrolipoylprotein + [Fe-S] cluster scaffold protein + 2 Hydrogen sulfide + 4 Fe2+ + 2 L-Methionine + 2 5'-Deoxyadenosine + 2 Oxidized [2Fe-2S] ferredoxin (R12424, EC 2.8.1.8). Catalysed by lipoyl synthase: lipA.

## Riboflavin biosynthesis, plants and bacteria, GTP => riboflavin/FMN/FAD (module M00125, partly present)
1. GTP => 2,5-Diamino-6-(5-phospho-D-ribosylamino)pyrimidin-4(3H)-one. GTP + 4 H2O <=> Formate + 2,5-Diamino-6-(5-phospho-D-ribosylamino)pyrimidin-4(3H)-one + 2 Orthophosphate (R00425, EC 3.5.4.25). Catalysed by 3,4-dihydroxy 2-butanone 4-phosphate synthase / GTP cyclohydrolase II: Q3Y49_12555.
2. 2,5-Diamino-6-(5-phospho-D-ribosylamino)pyrimidin-4(3H)-one => 5-Amino-6-(5'-phosphoribosylamino)uracil. 2,5-Diamino-6-(5-phospho-D-ribosylamino)pyrimidin-4(3H)-one + H2O <=> 5-Amino-6-(5'-phosphoribosylamino)uracil + Ammonia (R03459, EC 3.5.4.26). Catalysed by diaminohydroxyphosphoribosylaminopyrimidine deaminase / 5-amino-6-(5-phosphoribosylamino)uracil reductase: ribD (Q3Y49_10810).
3. 5-Amino-6-(5'-phosphoribosylamino)uracil => 5-Amino-6-(5'-phospho-D-ribitylamino)uracil. 5-Amino-6-(5'-phospho-D-ribitylamino)uracil + NADP+ <=> 5-Amino-6-(5'-phosphoribosylamino)uracil + NADPH + H+ (R03458, EC 1.1.1.193). Catalysed by diaminohydroxyphosphoribosylaminopyrimidine deaminase / 5-amino-6-(5-phosphoribosylamino)uracil reductase: ribD.
4. 5-Amino-6-(5'-phospho-D-ribitylamino)uracil => 5-Amino-6-(1-D-ribitylamino)uracil. Reaction R07280. No gene is listed for this step.
5. New starting compound: D-Ribulose 5-phosphate => L-3,4-Dihydroxybutan-2-one 4-phosphate. D-Ribulose 5-phosphate <=> L-3,4-Dihydroxybutan-2-one 4-phosphate + Formate (R07281, EC 4.1.99.12). Catalysed by 3,4-dihydroxy 2-butanone 4-phosphate synthase / GTP cyclohydrolase II: Q3Y49_12555.
6. 5-Amino-6-(1-D-ribitylamino)uracil + L-3,4-Dihydroxybutan-2-one 4-phosphate => 6,7-Dimethyl-8-(D-ribityl)lumazine. 5-Amino-6-(1-D-ribitylamino)uracil + L-3,4-Dihydroxybutan-2-one 4-phosphate <=> 6,7-Dimethyl-8-(D-ribityl)lumazine + 2 H2O + Orthophosphate (R04457, EC 2.5.1.78). Catalysed by 6,7-dimethyl-8-ribityllumazine synthase: ribH (Q3Y49_04460).
7. 6,7-Dimethyl-8-(D-ribityl)lumazine => Riboflavin. 2 6,7-Dimethyl-8-(D-ribityl)lumazine <=> Riboflavin + 5-Amino-6-(1-D-ribitylamino)uracil (R00066, EC 2.5.1.9). Catalysed by riboflavin synthase: Q3Y49_10835.
8. Riboflavin => FMN. ATP + Riboflavin <=> ADP + FMN (R00549, EC 2.7.1.26). Catalysed by riboflavin kinase / FMN adenylyltransferase: Q3Y49_16250.
9. FMN => FAD. ATP + FMN <=> Diphosphate + FAD (R00161, EC 2.7.7.2). Catalysed by riboflavin kinase / FMN adenylyltransferase: Q3Y49_16250.

## NAD biosynthesis, tryptophan => quinolinate => NAD (module M00912, partly present)
1. L-Tryptophan => L-Formylkynurenine. L-Tryptophan + Oxygen <=> L-Formylkynurenine (R00678, EC 1.13.11.11). Catalysed by tryptophan 2,3-dioxygenase: Q3Y49_11480.
2. L-Formylkynurenine => L-Kynurenine. Reaction R01959. No gene is listed for this step.
3. L-Kynurenine => 3-Hydroxy-L-kynurenine. L-Kynurenine + Oxygen + NADPH + H+ <=> 3-Hydroxy-L-kynurenine + NADP+ + H2O (R01960, EC 1.14.13.9). Catalysed by kynurenine 3-monooxygenase: Q3Y49_07315.
4. 3-Hydroxy-L-kynurenine => 3-Hydroxyanthranilate. 3-Hydroxy-L-kynurenine + H2O <=> 3-Hydroxyanthranilate + L-Alanine (R02668, EC 3.7.1.3). Catalysed by kynureninase: kynU (Q3Y49_07320).
5. 3-Hydroxyanthranilate => 2-Amino-3-carboxymuconate semialdehyde. 3-Hydroxyanthranilate + Oxygen <=> 2-Amino-3-carboxymuconate semialdehyde (R02665, EC 1.13.11.6). Catalysed by 3-hydroxyanthranilate 3,4-dioxygenase: Q3Y49_07335.
6. 2-Amino-3-carboxymuconate semialdehyde => Quinolinate. Quinolinate + H2O <=> 2-Amino-3-carboxymuconate semialdehyde (R04293). Non-enzymatic.
7. Quinolinate => Nicotinate D-ribonucleotide. Reaction R03348 (nadC), as in step 3 of module M00115.
8. Nicotinate D-ribonucleotide => Deamino-NAD+. Reaction R03005 (nadD), as in step 4 of module M00115.
9. Deamino-NAD+ => NAD+. Reaction R00257 (nadE), as in step 5 of module M00115.

## De novo pyrimidine biosynthesis, glutamine (+ PRPP) => UMP (module M00051, partly present)
1. L-Glutamine => Carbamoyl phosphate. 2 ATP + L-Glutamine + HCO3- + H2O <=> 2 ADP + Orthophosphate + L-Glutamate + Carbamoyl phosphate (R00575, EC 6.3.5.5). Catalysed by carbamoyl-phosphate synthase large subunit: carB (Q3Y49_03160); carbamoyl-phosphate synthase small subunit: carA (Q3Y49_09285).
2. Carbamoyl phosphate => N-Carbamoyl-L-aspartate. Carbamoyl phosphate + L-Aspartate <=> Orthophosphate + N-Carbamoyl-L-aspartate (R01397, EC 2.1.3.2). Catalysed by aspartate carbamoyltransferase catalytic subunit: Q3Y49_12790.
3. N-Carbamoyl-L-aspartate => (S)-Dihydroorotate. (S)-Dihydroorotate + H2O <=> N-Carbamoyl-L-aspartate (R01993, EC 3.5.2.3). Catalysed by dihydroorotase: Q3Y49_07915, Q3Y49_08955.
4. (S)-Dihydroorotate => Orotate. (S)-Dihydroorotate + Quinone <=> Orotate + Hydroquinone (R01868, EC 1.3.5.2). Catalysed by dihydroorotate dehydrogenase: Q3Y49_10850.
5. Orotate + 5-Phospho-alpha-D-ribose 1-diphosphate => Orotidine 5'-phosphate. Orotidine 5'-phosphate + Diphosphate <=> Orotate + 5-Phospho-alpha-D-ribose 1-diphosphate (R01870, EC 2.4.2.10). Catalysed by orotate phosphoribosyltransferase: pyrE (Q3Y49_18355).
6. Orotidine 5'-phosphate => UMP. Orotidine 5'-phosphate <=> UMP + CO2 (R00965, EC 4.1.1.23). Catalysed by orotidine-5'-phosphate decarboxylase: pyrF (Q3Y49_04080).

## Menaquinone biosynthesis, chorismate (+ polyprenyl-PP) => menaquinol (module M00116, partly present)
1. Chorismate <=> Isochorismate. Reaction R01717. No gene is listed for this step.
2. Isochorismate => 2-Succinyl-5-enolpyruvyl-6-hydroxy-3-cyclohexene-1-carboxylate. Isochorismate + 2-Oxoglutarate <=> 2-Succinyl-5-enolpyruvyl-6-hydroxy-3-cyclohexene-1-carboxylate + CO2 (R08165, EC 2.2.1.9). Catalysed by 2-succinyl-5-enolpyruvyl-6-hydroxy-3-cyclohexene-1-carboxylate synthase: menD (Q3Y49_12095).
3. 2-Succinyl-5-enolpyruvyl-6-hydroxy-3-cyclohexene-1-carboxylate => (1R,6R)-6-Hydroxy-2-succinylcyclohexa-2,4-diene-1-carboxylate. Reaction R08166. No gene is listed for this step.
4. (1R,6R)-6-Hydroxy-2-succinylcyclohexa-2,4-diene-1-carboxylate => 2-Succinylbenzoate. Reaction R04031. No gene is listed for this step.
5. 2-Succinylbenzoate => 2-Succinylbenzoyl-CoA. ATP + 2-Succinylbenzoate + CoA <=> AMP + Diphosphate + 2-Succinylbenzoyl-CoA (R04030, EC 6.2.1.26). Catalysed by o-succinylbenzoate---CoA ligase: Q3Y49_14975.
6. 2-Succinylbenzoyl-CoA => 1,4-Dihydroxy-2-naphthoyl-CoA. 2-Succinylbenzoyl-CoA <=> 1,4-Dihydroxy-2-naphthoyl-CoA + H2O (R07263, EC 4.1.3.36). Catalysed by naphthoate synthase: Q3Y49_12090.
7. 1,4-Dihydroxy-2-naphthoyl-CoA => 1,4-Dihydroxy-2-naphthoate. 1,4-Dihydroxy-2-naphthoyl-CoA + H2O <=> 1,4-Dihydroxy-2-naphthoate + CoA (R07262, EC 3.1.2.28). Catalysed by 1,4-dihydroxy-2-naphthoyl-CoA hydrolase: Q3Y49_17965.
8. 1,4-Dihydroxy-2-naphthoate + all-trans-Polyprenyl diphosphate => Demethylmenaquinol. all-trans-Polyprenyl diphosphate + 1,4-Dihydroxy-2-naphthoate <=> Demethylmenaquinol + Diphosphate + CO2 (R10757, EC 2.5.1.74). Catalysed by 1,4-dihydroxy-2-naphthoate polyprenyltransferase: Q3Y49_01870.
9. Demethylmenaquinol => Menaquinol. Demethylmenaquinol + S-Adenosyl-L-methionine <=> Menaquinol + S-Adenosyl-L-homocysteine (R09736, EC 2.1.1.163). Catalysed by demethylmenaquinone methyltransferase / 2-methoxy-6-polyprenyl-1,4-benzoquinol methylase: ubiE (Q3Y49_02480).

## Pantothenate biosynthesis, valine/L-aspartate => pantothenate (module M00119, partly present)
1. L-Valine <=> 3-Methyl-2-oxobutanoic acid. L-Valine + 2-Oxoglutarate <=> 3-Methyl-2-oxobutanoic acid + L-Glutamate (R01214, EC 2.6.1.42). Catalysed by branched-chain amino acid aminotransferase: Q3Y49_01965, Q3Y49_12355, Q3Y49_15340, Q3Y49_16970.
2. 3-Methyl-2-oxobutanoic acid => 2-Dehydropantoate. 5,10-Methylenetetrahydrofolate + 3-Methyl-2-oxobutanoic acid + H2O <=> Tetrahydrofolate + 2-Dehydropantoate (R01226, EC 2.1.2.11). Catalysed by 3-methyl-2-oxobutanoate hydroxymethyltransferase: panB (Q3Y49_11325).
3. 2-Dehydropantoate => (R)-Pantoate. Reaction R02472. No gene is listed for this step.
4. New starting compound: L-Aspartate => beta-Alanine. L-Aspartate <=> beta-Alanine + CO2 (R00489, EC 4.1.1.11). Catalysed by aspartate 1-decarboxylase: Q3Y49_03700; tyrosine decarboxylase / aspartate 1-decarboxylase: Q3Y49_04430.
5. (R)-Pantoate + beta-Alanine => Pantothenate. ATP + (R)-Pantoate + beta-Alanine <=> AMP + Diphosphate + Pantothenate (R02473, EC 6.3.2.1). Catalysed by pantoate--beta-alanine ligase: panC (Q3Y49_03695).

## Coenzyme M biosynthesis (module M00358, partly present)
1. Phosphoenolpyruvate => (2R)-O-Phospho-3-sulfolactate. (2R)-O-Phospho-3-sulfolactate <=> Sulfite + Phosphoenolpyruvate (R07476, EC 4.4.1.19). Catalysed by phosphosulfolactate synthase: Q3Y49_04065.
2. (2R)-O-Phospho-3-sulfolactate => (2R)-3-Sulfolactate. (2R)-O-Phospho-3-sulfolactate + H2O <=> (2R)-3-Sulfolactate + Orthophosphate (R05789, EC 3.1.3.71). Catalysed by 2-phosphosulfolactate phosphatase: Q3Y49_03310.
3. (2R)-3-Sulfolactate => 3-Sulfopyruvate. (2R)-3-Sulfolactate + NAD+ <=> 3-Sulfopyruvate + NADH + H+ (R07136, EC 1.1.1.337). Catalysed by L-2-hydroxycarboxylate dehydrogenase (NAD+): Q3Y49_09305.
4. 3-Sulfopyruvate => Sulfoacetaldehyde. Reaction R05774. No gene is listed for this step.
5. Sulfoacetaldehyde => Coenzyme M. Reaction R09153. No gene is listed for this step.

## Further reactions
3-Ketoglutaryl-[acp] methyl ester => 3-Hydroxyglutaryl-[acp] methyl ester. 3-Ketoglutaryl-[acp] methyl ester + NADPH + H+ <=> 3-Hydroxyglutaryl-[acp] methyl ester + NADP+ (R10116, EC 1.1.1.100). Catalysed by 3-oxoacyl-[acyl-carrier protein] reductase: fabG (Q3Y49_00435), Q3Y49_07340, fabG (Q3Y49_09625).
Enoylglutaryl-[acp] methyl ester => Glutaryl-[acp] methyl ester. Enoylglutaryl-[acp] methyl ester + NADPH + H+ <=> Glutaryl-[acp] methyl ester + NADP+ (R10118, EC 1.3.1.10). Catalysed by enoyl-[acyl-carrier protein] reductase I: Q3Y49_14055.
3-Ketopimeloyl-[acp] methyl ester => 3-Hydroxypimeloyl-[acp] methyl ester. 3-Ketopimeloyl-[acp] methyl ester + NADPH + H+ <=> 3-Hydroxypimeloyl-[acp] methyl ester + NADP+ (R10120, EC 1.1.1.100). Catalysed by 3-oxoacyl-[acyl-carrier protein] reductase: fabG, Q3Y49_07340.
Enoylpimeloyl-[acp] methyl ester => Pimeloyl-[acyl-carrier protein] methyl ester. Enoylpimeloyl-[acp] methyl ester + NADPH + H+ <=> Pimeloyl-[acyl-carrier protein] methyl ester + NADP+ (R10122, EC 1.3.1.10). Catalysed by enoyl-[acyl-carrier protein] reductase I: Q3Y49_14055.
Thiamin monophosphate => Thiamin diphosphate. ATP + Thiamin monophosphate <=> ADP + Thiamin diphosphate (R00617, EC 2.7.4.16). Catalysed by thiamine-monophosphate kinase: thiL (Q3Y49_08340).
2-Methoxy-6-all-trans-polyprenyl-1,4-benzoquinol => 5-Methoxy-2-methyl-3-(all-trans-polyprenyl)benzene-1,4-diol. S-Adenosyl-L-methionine + 2-Methoxy-6-all-trans-polyprenyl-1,4-benzoquinol <=> S-Adenosyl-L-homocysteine + 5-Methoxy-2-methyl-3-(all-trans-polyprenyl)benzene-1,4-diol (R09737, EC 2.1.1.201). Catalysed by demethylmenaquinone methyltransferase / 2-methoxy-6-polyprenyl-1,4-benzoquinol methylase: ubiE.
Cob(II)yrinate a,c diamide => Adenosyl cobyrinate a,c diamide. 2 ATP + 2 Cob(II)yrinate a,c diamide + [Reduced NADPH---hemoprotein reductase] <=> 2 Triphosphate + 2 Adenosyl cobyrinate a,c diamide + [Oxidized NADPH---hemoprotein reductase] (R12184, EC 2.5.1.17). Catalysed by cob(I)alamin adenosyltransferase: Q3Y49_16975.
Coproporphyrin III => Fe-coproporphyrin III. Fe-coproporphyrin III + 2 H+ <=> Coproporphyrin III + Fe2+ (R11329, EC 4.99.1.9). Catalysed by protoporphyrin/coproporphyrin ferrochelatase: hemH.
D-Fructose 6-phosphate => D-Mannose 6-phosphate. D-Mannose 6-phosphate <=> D-Fructose 6-phosphate (R00772, EC 5.3.1.8). Catalysed by mannose-6-phosphate isomerase: Q3Y49_14490.
UDP-glucose => UDP-glucuronate. UDP-glucose + H2O + 2 NAD+ <=> UDP-glucuronate + 2 NADH + 2 H+ (R00286, EC 1.1.1.22). Catalysed by UDPglucose 6-dehydrogenase: Q3Y49_10940.
D-Glucuronate => L-Gulonate. L-Gulonate + NADP+ <=> D-Glucuronate + NADPH + H+ (R01481, EC 1.1.1.2). Catalysed by alcohol dehydrogenase (NADP+): Q3Y49_00175.
L-Gulonate => L-Gulono-1,4-lactone. L-Gulono-1,4-lactone + H2O <=> L-Gulonate (R02933, EC 3.1.1.17). Catalysed by gluconolactonase: Q3Y49_05425.
2-Oxo-3-hydroxy-4-phosphobutanoate <=> O-Phospho-4-hydroxy-L-threonine. O-Phospho-4-hydroxy-L-threonine + 2-Oxoglutarate <=> 2-Oxo-3-hydroxy-4-phosphobutanoate + L-Glutamate (R05085, EC 2.6.1.52). Catalysed by phosphoserine aminotransferase: Q3Y49_11785, Q3Y49_17795.
3-Amino-2-oxopropyl phosphate => Pyridoxine phosphate. 3-Amino-2-oxopropyl phosphate + 1-Deoxy-D-xylulose 5-phosphate <=> Pyridoxine phosphate + Orthophosphate + 2 H2O (R05838, EC 2.6.99.2). Catalysed by pyridoxine 5-phosphate synthase: Q3Y49_07580.
Pyridoxine phosphate => Pyridoxal phosphate. Pyridoxine phosphate + Oxygen <=> Hydrogen peroxide + Pyridoxal phosphate (R00278, EC 1.4.3.5). Catalysed by pyridoxamine 5'-phosphate oxidase: pdxH (Q3Y49_15085), Q3Y49_15135.
Thiamin monophosphate => Thiamine. Thiamin monophosphate + H2O <=> Thiamine + Orthophosphate (R02135, EC 3.1.3.1). Catalysed by alkaline phosphatase: Q3Y49_08280.
L-Tyrosine => Tyramine. L-Tyrosine <=> Tyramine + CO2 (R00736, EC 4.1.1.25). Catalysed by tyrosine decarboxylase / aspartate 1-decarboxylase: Q3Y49_04430.
GTP => (8S)-3',8-Cyclo-7,8-dihydroguanosine 5'-triphosphate. GTP + S-Adenosyl-L-methionine + Reduced acceptor <=> (8S)-3',8-Cyclo-7,8-dihydroguanosine 5'-triphosphate + 5'-Deoxyadenosine + L-Methionine + Acceptor (R09394, EC 4.1.99.22). Catalysed by GTP 3',8-cyclase: moaA (Q3Y49_01155).
Precursor Z => Molybdopterin. Precursor Z + 2 Thiocarboxy-[sulfur-carrier protein] <=> Molybdopterin + 2 Sulfur-carrier protein (R09395, EC 2.8.1.12). Catalysed by molybdopterin synthase catalytic subunit: Q3Y49_01145.
Adenylated molybdopterin => Molybdoenzyme molybdenum cofactor. Adenylated molybdopterin + Molybdate <=> Molybdoenzyme molybdenum cofactor + AMP + H2O (R09735, EC 2.10.1.1). Catalysed by molybdopterin molybdotransferase: Q3Y49_01125.
3-Aminopropanal => beta-Alanine. 3-Aminopropanal + NAD+ + H2O <=> beta-Alanine + NADH + H+ (R00904, EC 1.2.1.3). Catalysed by aldehyde dehydrogenase (NAD+): Q3Y49_04555.
8-Amino-7-(carboxyamino)nonanoate => Dethiobiotin. 8-Amino-7-(carboxyamino)nonanoate + ATP <=> Dethiobiotin + ADP + Orthophosphate (R12934, EC 6.3.3.3). Catalysed by dethiobiotin synthetase: bioD.
Chorismate => 4-Amino-4-deoxychorismate. Chorismate + L-Glutamine <=> 4-Amino-4-deoxychorismate + L-Glutamate (R01716, EC 2.6.1.85). Catalysed by para-aminobenzoate synthetase component II: Q3Y49_07595; para-aminobenzoate synthetase component I: Q3Y49_16140.
Heme => Heme O. Heme + H2O + trans,trans-Farnesyl diphosphate <=> Heme O + Diphosphate (R07411, EC 2.5.1.141). Catalysed by heme o synthase: cyoE (Q3Y49_00125).
Heme O => Heme A. Heme O + H2O + 2 Acceptor <=> Heme A + 2 Reduced acceptor (R07412, EC 1.17.99.9). Catalysed by heme a synthase: Q3Y49_00130.
GTP => 7,8-Dihydroneopterin 3'-triphosphate. GTP + H2O <=> 7,8-Dihydroneopterin 3'-triphosphate + Formate (R00424, EC 3.5.4.16). Catalysed by GTP cyclohydrolase IA: folE.
7,8-Dihydroneopterin 3'-triphosphate => 6-Pyruvoyltetrahydropterin. 7,8-Dihydroneopterin 3'-triphosphate <=> 6-Pyruvoyltetrahydropterin + Triphosphate (R04286, EC 4.2.3.12). Catalysed by 6-pyruvoyltetrahydropterin/6-carboxytetrahydropterin synthase: queD (Q3Y49_03845), Q3Y49_11370, Q3Y49_15875.
NAD+ => NADP+. ATP + NAD+ <=> ADP + NADP+ (R00104, EC 2.7.1.23). Catalysed by NAD+ kinase: Q3Y49_07610.
Dihydrofolate <=> Folate. Dihydrofolate + NAD+ <=> Folate + NADH + H+ (R02235, EC 1.5.1.3). Catalysed by dihydrofolate reductase: Q3Y49_17515.
Folate => Tetrahydrofolate. Tetrahydrofolate + 2 NAD+ <=> Folate + 2 NADH + 2 H+ (R00937, EC 1.5.1.3). Catalysed by dihydrofolate reductase: Q3Y49_17515.
Tetrahydrofolate <=> THF-L-glutamate. ATP + Tetrahydrofolate + L-Glutamate <=> ADP + Orthophosphate + THF-L-glutamate (R00942, EC 6.3.2.17). Catalysed by dihydrofolate synthase / folylpolyglutamate synthase: Q3Y49_15655.
Folate => Tetrahydrofolate. Tetrahydrofolate + 2 NADP+ <=> Folate + 2 NADPH + 2 H+ (R00940, EC 1.5.1.3). Catalysed by dihydrofolate reductase: Q3Y49_17515.
Dihydrofolate <=> Folate. Dihydrofolate + NADP+ <=> Folate + NADPH + H+ (R02236, EC 1.5.1.3). Catalysed by dihydrofolate reductase: Q3Y49_17515.
UDP-glucuronate <=> UDP-D-galacturonate (R01385, EC 5.1.3.6). Catalysed by UDP-glucuronate 4-epimerase: Q3Y49_14195.
Enzyme N6-(dihydrolipoyl)lysine <=> Enzyme N6-(lipoyl)lysine. Enzyme N6-(dihydrolipoyl)lysine + NAD+ <=> Enzyme N6-(lipoyl)lysine + NADH + H+ (R07618, EC 1.8.1.4). Catalysed by dihydrolipoyl dehydrogenase: lpdA (Q3Y49_03215), lpdA (Q3Y49_09610), Q3Y49_13525.
L-Methionine => S-Adenosyl-L-methionine. Orthophosphate + Diphosphate + S-Adenosyl-L-methionine <=> ATP + L-Methionine + H2O (R00177, EC 2.5.1.6). Catalysed by S-adenosylmethionine synthetase: metK (Q3Y49_07270).
Cob(I)alamin => Cobamide coenzyme. ATP + Cob(I)alamin <=> Triphosphate + Cobamide coenzyme (R01492, EC 2.5.1.17). Catalysed by cob(I)alamin adenosyltransferase: Q3Y49_16975.
3-(4-Hydroxyphenyl)pyruvate => Homogentisate. 3-(4-Hydroxyphenyl)pyruvate + Oxygen <=> Homogentisate + CO2 (R02521, EC 1.13.11.27). Catalysed by 4-hydroxyphenylpyruvate dioxygenase: hppD (Q3Y49_16180).
L-Cysteine => [Enzyme]-S-sulfanylcysteine. [Enzyme]-cysteine + L-Cysteine <=> [Enzyme]-S-sulfanylcysteine + L-Alanine (R07460, EC 2.8.1.7). Catalysed by cysteine desulfurase: Q3Y49_04410.
7,8-Dihydrobiopterin => Tetrahydrobiopterin. Tetrahydrobiopterin + NADP+ <=> 7,8-Dihydrobiopterin + NADPH + H+ (R11765, EC 1.5.1.3). Catalysed by dihydrofolate reductase: Q3Y49_17515.
THF-polyglutamate <=> THF-polyglutamate. ATP + THF-polyglutamate(n) + L-Glutamate <=> ADP + Orthophosphate + THF-polyglutamate(n+1) (R04241, EC 6.3.2.17). Catalysed by dihydrofolate synthase / folylpolyglutamate synthase: Q3Y49_15655.

## Modules complete in this genome
Tetrahydrofolate biosynthesis, GTP => THF (M00126)
Adenine ribonucleotide biosynthesis, IMP => ADP,ATP (M00049)
Pyrimidine ribonucleotide biosynthesis, UMP => UDP/UTP,CDP/CTP (M00052)
C1-unit interconversion, prokaryotes (M00140)
NAD biosynthesis, aspartate => quinolinate => NAD (M00115)
Coenzyme A biosynthesis, pantothenate => CoA (M00120)
Heme biosynthesis, plants and bacteria, glutamate => heme (M00121)
Biotin biosynthesis, pimeloyl-ACP/CoA => biotin (M00123)
Lipoic acid biosynthesis, plants and bacteria, octanoyl-ACP => dihydrolipoyl-E2/H (M00881)
